Aquifex aeolicus VF5 SEED model (Fxe/biomodels): Threonine and Homoserine Biosynthesis
Organism: Aquifex aeolicus VF5
4 reactions and 5 genes.

1. ATP:L-aspartate 4-phosphotransferase (rxn00337), EC 2.7.2.4
   ATP + L-Aspartate + H+ <=> ADP + 4-Phospho-L-aspartate  (cytosol)
   Genes: peg.800

2. L-Aspartate-4-semialdehyde:NADP+ oxidoreductase (phosphorylating) (rxn01643), EC 1.2.1.11
   NADPH + 4-Phospho-L-aspartate => NADP + Phosphate + L-Aspartate4-semialdehyde  (cytosol)
   Genes: peg.1299

3. L-Homoserine:NAD+ oxidoreductase (rxn01301), EC 1.1.1.3
   NAD + L-Homoserine <=> NADH + H+ + L-Aspartate4-semialdehyde  (cytosol)
   Genes: peg.1258

4. O-Phospho-L-homoserine phospho-lyase (adding water) (rxn01069), EC 4.2.3.1
   H2O + O-Phospho-L-homoserine => Phosphate + H+ + L-Threonine  (cytosol)
   Genes: (peg.315) or (peg.439)